One subsystem of 418136.12 (emmamglass/PATHGENN), a genome-scale metabolic model of Francisella tularensis subsp. tularensis WY96-3418: 15 reactions and 16 genes.
The model file names no subsystems; reactions are grouped by the subsystem or pathway that their identifiers have in BiGG, VMH, KEGG or MetaCyc, so a group may be only a fragment of its pathway.
Gene identifiers with a prefix, such as splb:SFPGR_28630, appear to be sequence matches in KEGG and can belong to other species.

reaction | equation | compartment | EC | gene rule | PMID
Udp-4-Deoxy-4-Formamido-L-Arabinose:Undecaprenyl-Phosphate 4-Deoxy-4-Formamido-L-Arabinosyltransferase | Undecaprenylphosphate + UDP-L-Ara4FN + H+ <=> Undecaprenyl phosphate alpha-L-Ara4FN + UDP | cytosol | 2.4.2.-, 2.7.8.30 | splb:SFPGR_28630 or dbr:Deba_2097 | -
chitobiose N-acetylglucosaminohydrolase | Chitobiose + H2O <=> 2 N-Acetyl-beta-D-glucosamine | cytosol | 3.2.1.52 | ftq:RO31_1840 or ftw:FTW_0821 or ark:D6B99_12610 or frt:F7308_1204 | -
CDP-4-dehydro-3,6-dideoxy-D-glucose:NAD+ 3-oxydoreductase | CDP-4-dehydro-3,6-dideoxy-D-glucose + H2O + NAD <=> CDP-4-dehydro-6-deoxy-D-glucose + NADH + H+ | cytosol | 1.17.1.1 | atx:GCD22_00340 | -
CDP-4-dehydro-3,6-dideoxy-D-glucose:NADP+ 3-oxydoreductase | H2O + NADP + CDP-4-dehydro-3,6-dideoxy-D-glucose <=> NADPH + H+ + CDP-4-dehydro-6-deoxy-D-glucose | cytosol | 1.17.1.1 | atx:GCD22_00340 | -
UDP-N-acetylmuramate:NADP+ oxidoreductase | UDP-MurNAc + NADP <=> NADPH + H+ + UDP-N-acetylglucosamine enolpyruvate | cytosol | 1.1.1.158, 1.3.1.98 | ftw:FTW_0742 | -
UDP-N-acetylmuramate:NADP+ oxidoreductase | UDP-MurNAc + NAD <=> NADH + H+ + UDP-N-acetylglucosamine enolpyruvate | cytosol | 1.1.1.158, 1.3.1.98 | ftw:FTW_0742 | -
N-Acetylmuramate 6-Phosphate Hydro-Lyase (N-Acetyl-D-Glucosamine 6-Phosphate Forming) | 2-acetamido-3-O-[(1R)-1-carboxylatoethyl]-2-deoxy-6-O-phosphonato-beta-D-glucopyranose + H2O <=> N-Acetyl-D-glucosamine 6-phosphate + D-Lactate | cytosol | 4.2.1.126 | ftw:FTW_0797 | -
N-Acetyl-D-glucosamine-6-phosphate amidohydrolase | H2O + N-Acetyl-D-glucosamine 6-phosphate <=> Acetate + D-Glucosamine phosphate | cytosol | 3.5.1.25 | ftw:FTW_1211 | -
Phosphoglucosamine Mutase | D-Glucosamine phosphate <=> D-Glucosamine1-phosphate | cytosol | 5.4.2.10 | ftw:FTW_0155 | -
Glucosamine-1-Phosphate N-Acetyltransferase | Acetyl-CoA + D-Glucosamine1-phosphate => CoA + H+ + N-Acetyl-D-glucosamine1-phosphate | cytosol | 2.3.1.157 | ftu:FTT_0387 | -
Udp-N-Acetylglucosamine Diphosphorylase | N-Acetyl-D-glucosamine1-phosphate + UTP <=> PPi + UDP-N-acetylglucosamine | cytosol | 2.7.7.23 | ftu:FTT_0387 | -
Phosphoenolpyruvate:Udp-N-Acetyl-D-Glucosamine 1-Carboxyvinyl-Transferase | UDP-N-acetylglucosamine + Phosphoenolpyruvate => UDP-N-acetylglucosamine enolpyruvate + Phosphate | cytosol | 2.5.1.7 | ftw:FTW_0741 | -
Udp-N-Acetylglucosamine Hydro-Lyase (Inverting; Udp-2-Acetamido-2,6-Dideoxy-Beta-L-Arabino-Hexos-4-Ulose-Forming) | UDP-N-acetylglucosamine => UDP-2-acetamido-2,6-dideoxy-beta-L-arabino-4-hexulose + H2O | cytosol | 4.2.1.115 | gah:GAH_01467 | -
UDP-N-acetyl-D-glucosamine 4-epimerase | UDP-N-acetylglucosamine <=> UDP-N-acetyl-D-galactosamine | cytosol | 5.1.3.2, 5.1.3.7 | ftw:FTW_0416 | -
rxn04703 | UDP-N-acetyl-D-galactosamine + H2O + 2 NAD <=> UDP-N-acetyl-D-galactosaminuronic acid + 2 NADH + 3 H+ | cytosol | 1.1.1.- | ftw:FTW_0415 | -

Genes: splb:SFPGR_28630, dbr:Deba_2097, ftq:RO31_1840, ftw:FTW_0821, ark:D6B99_12610, frt:F7308_1204, ftw:FTW_0741, ftw:FTW_0415, ftw:FTW_0155, gah:GAH_01467, atx:GCD22_00340, ftw:FTW_0742, ftw:FTW_0797, ftw:FTW_0416, ftu:FTT_0387, ftw:FTW_1211

Subsystem: Amino sugar and nucleotide sugar metabolism